AGORA2 Streptococcus agalactiae LMG 15095: genome-scale metabolic model of Streptococcus agalactiae LMG 15095 (version 2.01)
AGORA2 reconstructs the metabolism of human-associated microbes: drafts from KBase/ModelSEED refined with the DEMETER pipeline (Heinken et al. 2023, PMID 36658342).

The model has 2176 reactions, 1966 metabolites and 874 genes. Metabolites by compartment: cytosol 1508, extracellular space 458.

Subsystems (reactions, genes):
- Exchange/demand reaction: 472, 119
- Transport, extracellular: 460, 129
- Drug metabolism: 171, 2
- Glycerophospholipid metabolism: 134, 44
- Fatty acid synthesis: 120, 9
- Nucleotide interconversion: 70, 49
- Cell wall biosynthesis: 60, 34
- Glycolysis/gluconeogenesis: 32, 46
- Folate metabolism: 29, 28
- Xenobiotics metabolism: 26, 21
- Methionine and cysteine metabolism: 24, 28
- Pyruvate metabolism: 22, 36
- Pyrimidine synthesis: 22, 19
- Ubiquinone and other terpenoid-quinone biosynthesis: 20, 2
- Pentose and glucuronate interconversions: 20, 25
- Arginine and proline metabolism: 19, 25
- Starch and sucrose metabolism: 19, 13
- Peptide metabolism: 18, 3
- Aminosugar metabolism: 17, 23
- Glycine, serine, alanine, and threonine metabolism: 17, 19
- Pentose phosphate pathway: 16, 26
- Fructose and mannose metabolism: 16, 23
- Flavonoid, isoflavonoid, and polyphenol metabolism: 16, 12
- Purine catabolism: 14, 16
- Reactions with no subsystem: 14, 17
- NAD metabolism: 14, 17
- Vitamin B2 metabolism: 13, 15
- Pyrimidine catabolism: 12, 13
- Valine, leucine, and isoleucine metabolism: 12, 6
- Histidine metabolism: 12, 4
- Phenylalanine metabolism: 12, 16
- Fatty acid oxidation: 11, 11
- Purine synthesis: 11, 11
- CoA synthesis: 10, 11
- Propanoate metabolism: 10, 18
- Vitamin B12 metabolism: 10, 0
- Thiamine metabolism: 10, 17
- Galactose metabolism: 9, 10
- Miscellaneous: 9, 12
- Alanine and aspartate metabolism: 8, 8
- Terpenoid backbone biosynthesis: 8, 6
- Vitamin B6 metabolism: 7, 8
- Heme synthesis: 7, 1
- Squalene and cholesterol synthesis: 7, 14
- Tryptophan metabolism: 6, 6
- Glutamate metabolism: 6, 6
- Inositol phosphate metabolism: 6, 5
- Beta-alanine metabolism: 5, 10
- Lysine metabolism: 5, 4
- Butanoate metabolism: 5, 10
- Sulfur metabolism: 5, 9
- Glutathione metabolism: 5, 7
- Urea cycle: 5, 5
- Nucleotide salvage pathway: 4, 8
- Nucleotide sugar metabolism: 4, 9
- Tetrahydrobiopterin metabolism: 4, 4
- Cholesterol metabolism: 4, 3
- O-glycan degradation: 4, 1
- Vitamin A metabolism: 4, 6
- Tyrosine metabolism: 3, 8
- Ascorbate and aldarate metabolism: 3, 5
- Bile acid metabolism: 3, 5
- Glyoxylate and dicarboxylate metabolism: 3, 3
- Geraniol degradation: 3, 5
- Fatty acid biosynthesis: 3, 1
- Zeatin biosynthesis: 2, 2
- Toluene degradation: 2, 2
- Plant polysaccharide degradation: 2, 2
- N-glycan degradation: 2, 1
- Biotin metabolism: 2, 5
- Atrazine degradation: 2, 4
- C5-branched dibasic acid metabolism: 2, 4
- tRNA Charging: 2, 1
- Bile acid synthesis: 2, 4
- Lipopolysaccharide biosynthesis: 2, 3
- Histone phosphorylation: 2, 4
- Limonene and pinene degradation: 2, 2
- Unassigned: 2, 5
- Selenoamino acid metabolism: 2, 4
- ROS detoxification: 2, 2
- Taurine and hypotaurine metabolism: 2, 4
- Others: 2, 5
- Benzoate degradation: 1, 1
- Carbon fixation pathways in prokaryotes: 1, 1
- Aminobenzoate degradation: 1, 1
- Steroid metabolism: 1, 1
- Sphingolipid metabolism: 1, 2
- Biosynthesis of siderophore group nonribosomal peptides: 1, 3
- Primary amine metabolism: 1, 4
- Citric acid cycle: 1, 2
- Cyanoamino acid metabolism: 1, 2
- Oxidative phosphorylation: 1, 2
- Lipoate metabolism: 1, 2
- CoA catabolism: 1, 1